Purine and Pyrimidine Biosynthesis in Escherichia coli (genome 562.13780)
Subsystem of BiGGr 562_13780, a genome-scale metabolic model of Escherichia coli (genome 562.13780). It holds 26 reactions and 21 genes.
The model file names no subsystems; reactions are grouped by the subsystem or pathway that their identifiers have in BiGG, VMH, KEGG or MetaCyc, so a group may be only a fragment of its pathway.

reaction | equation | compartment | EC | gene rule | PMID
DHORTS: dihydroorotase | (S)-dihydroorotate + H2O <=> N-carbamoyl-L-aspartate(2-) + hydron | cytosol | 3.5.2.3 | COJAGOOJ_02296 | -
OMPDC: orotidine-5'-phosphate decarboxylase | hydron + orotidine 5'-phosphate(3-) => CO2 + uridine 5'-monophosphate(2-) | cytosol | 4.1.1.23 | COJAGOOJ_02095 | -
GMPR: GMP reductase | guanosine 5'-monophosphate(2-) + 2 hydron + NADPH(4-) => IMP(2-) + NADP(3-) + ammonium | cytosol | 1.7.1.7 | COJAGOOJ_03238 | -
IMPC: IMP cyclohydrolase | H2O + IMP(2-) <=> 5-formamido-1-(5-phospho-D-ribosyl)imidazole-4-carboxamide(2-) | cytosol | 2.1.2.3, 3.5.4.10 | COJAGOOJ_03760 | -
AICART: phosphoribosylaminoimidazolecarboxamide formyltransferase | (6R)-10-formyltetrahydrofolate(2-) + 5-amino-1-(5-phospho-D-ribosyl)imidazole-4-carboxamide(2-) <=> 5-formamido-1-(5-phospho-D-ribosyl)imidazole-4-carboxamide(2-) + (6S)-5,6,7,8-tetrahydrofolate(2-) | cytosol | 2.1.2.3 | COJAGOOJ_03760 | -
GARFT: phosphoribosylglycinamide formyltransferase | (6R)-10-formyltetrahydrofolate(2-) + N(1)-(5-phospho-beta-D-ribosyl)glycinamide(1-) <=> N(2)-formyl-N(1)-(5-phospho-beta-D-ribosyl)glycinamide(2-) + hydron + (6S)-5,6,7,8-tetrahydrofolate(2-) | cytosol | 2.1.2.2 | COJAGOOJ_00763 | -
PRFGS: phosphoribosylformylglycinamidine synthase | ATP(4-) + N(2)-formyl-N(1)-(5-phospho-beta-D-ribosyl)glycinamide(2-) + L-glutamine + H2O => ADP(3-) + 2-formamido-N(1)-(5-O-phosphonato-beta-D-ribosyl)acetamidine + L-glutamate(1-) + hydron + phosphate | cytosol | 6.3.5.3 | COJAGOOJ_00705 | -
PRAGSr: phosphoribosylglycinamide synthase | ATP(4-) + glycine + 5-phospho-beta-D-ribosylaminium(1-) <=> ADP(3-) + N(1)-(5-phospho-beta-D-ribosyl)glycinamide(1-) + hydron + phosphate | cytosol | 6.3.4.13 | COJAGOOJ_03761 | -
GART: GAR transformylase-T | ATP(4-) + formate + N(1)-(5-phospho-beta-D-ribosyl)glycinamide(1-) => ADP(3-) + N(2)-formyl-N(1)-(5-phospho-beta-D-ribosyl)glycinamide(2-) + hydron + phosphate | cytosol | 2.1.2, 2.1.2.- | COJAGOOJ_01496 | -
IMPD: IMP dehydrogenase | H2O + IMP(2-) + NAD(1-) => hydron + NADH(2-) + 5'-xanthylate(2-) | cytosol | 1.1.1.205 | COJAGOOJ_00754 | -
GMPS2: GMP synthase | ATP(4-) + L-glutamine + H2O + 5'-xanthylate(2-) => adenosine 5'-monophosphate(2-) + L-glutamate(1-) + guanosine 5'-monophosphate(2-) + 2 hydron + diphosphate(3-) | cytosol | 6.3.5.2 | COJAGOOJ_00755 | -
ADSL1r: adenylsuccinate lyase | N(6)-(1,2-dicarboxylatoethyl)-AMP(4-) <=> adenosine 5'-monophosphate(2-) + fumarate(2-) | cytosol | 4.3.2.2 | COJAGOOJ_02230 | -
ADSL2r: adenylosuccinate lyase | SAICAR(4-) <=> 5-amino-1-(5-phospho-D-ribosyl)imidazole-4-carboxamide(2-) + fumarate(2-) | cytosol | 4.3.2.2 | COJAGOOJ_02230 | -
DHORDfum: Fumarate dependent DHORD | (S)-dihydroorotate + fumarate(2-) => orotate + succinate(2-) | cytosol | 1.3.98.1 | - | -
ORPT: orotate phosphoribosyltransferase | orotidine 5'-phosphate(3-) + diphosphate(3-) <=> orotate + 5-O-phosphonato-alpha-D-ribofuranosyl diphosphate(5-) | cytosol | 2.4.2.10 | COJAGOOJ_04148 | -
GLUPRT: glutamine phosphoribosyldiphosphate amidotransferase | L-glutamine + H2O + 5-O-phosphonato-alpha-D-ribofuranosyl diphosphate(5-) => L-glutamate(1-) + diphosphate(3-) + 5-phospho-beta-D-ribosylaminium(1-) | cytosol | 2.4.2.14 | COJAGOOJ_00947 | -
GMPS: GMP synthase | ATP(4-) + ammonium + 5'-xanthylate(2-) => adenosine 5'-monophosphate(2-) + guanosine 5'-monophosphate(2-) + 2 hydron + diphosphate(3-) | cytosol | 6.3.5.2 | COJAGOOJ_00755 | -
ADSS: adenylosuccinate synthase | L-aspartate(1-) + GTP(4-) + IMP(2-) => N(6)-(1,2-dicarboxylatoethyl)-AMP(4-) + GDP(3-) + 2 hydron + phosphate | cytosol | 6.3.4.4 | COJAGOOJ_03551 | -
DHORD5: dihydroorotic acid (menaquinone-8) | (S)-dihydroorotate + menaquinone-8 => menaquinol-8 + orotate | cytosol | - | COJAGOOJ_02408 | -
AIRC3: phosphoribosylaminoimidazole carboxylase (mutase rxn) | 5-amino-1-(5-phosphonato-D-ribosyl)imidazole-4-carboxylate <=> 5-carboxylatoamino-1-(5-O-phosphonato-D-ribosyl)imidazole(3-) | cytosol | 5.4.99.18 | COJAGOOJ_02812 | -
DHORD2: dihydoorotic acid dehydrogenase (quinone8) | (S)-dihydroorotate + ubiquinone-8 => orotate + ubiquinol-8 | cytosol | - | COJAGOOJ_02408 | -
CTPS2: CTP synthase (glutamine) | ATP(4-) + L-glutamine + H2O + UTP(4-) => ADP(3-) + CTP(4-) + L-glutamate(1-) + 2 hydron + phosphate | cytosol | 6.3.4.2 | COJAGOOJ_00494 | -
PRASCSi: phosphoribosylaminoimidazolesuccinocarboxamide synthase | 5-amino-1-(5-phosphonato-D-ribosyl)imidazole-4-carboxylate + L-aspartate(1-) + ATP(4-) => SAICAR(4-) + ADP(3-) + hydron + phosphate | cytosol | 6.3.2.6 | COJAGOOJ_00789 | -
YUMPS: yUMP synthetase | D-ribofuranose 5-phosphate(2-) + uracil <=> H2O + pseudouridine 5'-phosphate(2-) | cytosol | - | COJAGOOJ_01093 | -
PSURIK: pseudouridine kinase | ATP(4-) + pseudouridine => ADP(3-) + hydron + pseudouridine 5'-phosphate(2-) | cytosol | - | COJAGOOJ_01092 | -
PNSPA: Purine Nucleoside Phorphoramidase | N(epsilon)-(5'-guanylyl)-N(alpha)-acetyl-L-lysine methyl ester(1-) + H2O => guanosine 5'-monophosphate(2-) + N(alpha)-acetyl-L-lysine methyl ester(1+) | cytosol | - | COJAGOOJ_02256 | -